Organism: Mus musculus
Category: Metabolic
Propagated by homology from PW042683

Description
A triglyceride (TG, triacylglycerol, TAG, or triacylglyceride) is an ester derived from glycerol and three fatty acids. Triglycerides are the main constituents of body fat in humans and other animals, as well as vegetable fat. They are also present in the blood to enable the bidirectional transference of adipose fat and blood glucose from the liver, and are a major component of human skin oils. (Wikipedia) De novo biosynthesis of triglycerides is also known as the phosphatidic acid pathway, and it is mainly associated with the liver and adipose tissue. All membrane-localized enzymes are coloured dark green in the image. First, dihydroxyacetone phosphate (or glycerone phosphate) from glycolysis is used by the cytosolic enzyme glycerol-3-phosphate dehydrogenase [NAD(+)] to synthesize sn-glycerol 3-phosphate. Second, the mitochondrial outer membrane enzyme glycerol-3-phosphate acyltransferase esterifies an acyl-group to the sn-1 position of sn-glycerol 3-phosphate to form 1-acyl-sn-glycerol 3-phosphate (lysophosphatidic acid or LPA). The next three steps are localized to the endoplasmic reticulum membrane. The enzyme 1-acyl-sn-glycerol-3-phosphate acyltransferase converts LPA into phosphatidic acid (1,2-diacyl-sn-glycerol 3-phosphate) by esterifying an acyl-group to the sn-2 position of the glycerol backbone. Next, magnesium-dependent phosphatidate phosphatase catalyzes the conversion of phosphatidic acid into diacylglycerol. Last, the enzyme diacylglycerol O-acyltransferase synthesizes triacylglycerol from diacylglycerol and a fatty acyl-CoA.

Reactions among these elements
1. Dihydroxyacetone phosphate + NADH => Glycerol 3-phosphate + NAD; catalyst: Glycerol-3-phosphate dehydrogenase [NAD(+)], cytoplasmic (Gpd1)
2. Isodocosanoyl-CoA + Glycerol 3-phosphate => Coenzyme A + LysoPA(i-22:0/0:0); catalyst: Glycerol-3-phosphate acyltransferase (Gpam)
3. LysoPA(i-22:0/0:0) + Heptadecanoyl-CoA => Coenzyme A + PA(i-22:0/17:0); catalyst: 1-Acyl-sn-glycerol-3-phosphate acyltransferase (Agpat2)
4. PA(i-22:0/17:0) + Water => DG(i-22:0/17:0/0:0) + Phosphate; catalyst: Phosphatidate phosphatase (Lpin1)
5. DG(i-22:0/17:0/0:0) + Isoeicosanoyl-CoA => TG(i-22:0/17:0/i-20:0) + Coenzyme A; catalyst: Diacylglycerol O-acyltransferase

Proteins
Glycerol-3-phosphate dehydrogenase [NAD(+)], cytoplasmic (Gpd1, P13707)

Metabolites
Coenzyme A; DG(i-22:0/17:0/0:0); Dihydroxyacetone phosphate; Glycerol 3-phosphate; Heptadecanoyl-CoA; Hydrogen Ion; Isodocosanoyl-CoA; Isoeicosanoyl-CoA; LysoPA(i-22:0/0:0); NAD; NADH; PA(i-22:0/17:0); Phosphate; TG(i-22:0/17:0/i-20:0); Water

Pathway: De Novo Triacylglycerol Biosynthesis TG(i-22:0/17:0/i-20:0) (PW150524)